DNA replication - Mycobacterium canettii CIPT 140060008
KEGG pathway mcq03030
Organism: Mycobacterium canettii CIPT 140060008 (Prokaryotes > Bacteria > Actinomycetota > Mycobacterium)
Genes are placed on KEGG's reference pathway by orthology. The organism may not use every step.
Class: Genetic Information Processing > Replication and repair

[Genes]
* BN44_120110: Putative DNA Polymerase III (epsilon subunit) DnaQ [K02342; EC 2.7.7.7]
* BN44_50128: Conserved protein of unknown function [K02342; EC 2.7.7.7]
* dnaE (BN44_20111): Putative DNA polymerase III (alpha chain) DnaE1 (DNA nucleotidyltransferase) [K02337; EC 2.7.7.7]
* dnaZX (BN44_120120): DNA polymerase III (subunit gamma/tau) DnaZ/X [K02343; EC 2.7.7.7]
* BN44_120033: DNA polymerase [K02341; EC 2.7.7.7]
* BN44_50385: Conserved protein of unknown function [K02340; EC 2.7.7.7]
* dnaN (BN44_10006): DNA polymerase III (Beta chain) DnaN (DNA nucleotidyltransferase) [K02338; EC 2.7.7.7]
* dnaB (BN44_10067): Putative replicative DNA helicase DnaB [K02314; EC 5.6.2.3]
* dnaG (BN44_50309): Putative DNA primase DnaG [K02316; EC 2.7.7.101]
* ssb (BN44_10063): Putative single-strand binding protein Ssb (helix-destabilizing protein) [K03111]
* BN44_50463: Single-stranded DNA-binding protein [K03111]
* BN44_50169: Multifunctional protein with RNase H, alpha-ribazole phosphatase, and acid phosphatase activities [K22316; EC 3.1.26.4, 3.1.3.73]
* rnhB (BN44_60375): Putative ribonuclease HII protein RnhB (RNAse HII) [K03470; EC 3.1.26.4]
* polA (BN44_20187): Putative DNA polymerase I PolA [K02335; EC 2.7.7.7]
* ligA (BN44_60502): Putative DNA ligase [NAD dependent] LigA (polydeoxyribonucleotide synthase [NAD+]) [K01972; EC 6.5.1.2]
